dZTP biosynthesis in an organism or community that the file does not name
Subsystem of Leptolyngbya_sp.O-77 (paromita98/RECONSTRUCTION-OF-GENOME-SCALE-METABOLIC-MODEL), a genome-scale metabolic model of an organism or community that the file does not name. It holds 31 reactions and 4 genes.

1. NAD+ phosphohydrolase, EC 3.6.1.23, 3.6.1.9, 3.6.1.19
   H2O + NAD => 2 H+ + AMP + Nicotinamide ribonucleotide  (cytosol)
   Genes: NZ_AP017367_1_2453123_2452545

2. ATP:2'-deoxy-5-hydroxymethylcytidine-5'-diphosphate phosphotransferase, EC 2.7.4.6
   ATP + 2'-Deoxy-5-hydroxymethylcytidine-5'-diphosphate <=> ADP + 2'-Deoxy-5-hydroxymethylcytidine-5'-triphosphate  (cytosol)
   Genes: NZ_AP017367_1_3969967_3969521

3. ATP:UDP phosphotransferase, EC 2.7.4.6
   ATP + UDP <=> ADP + UTP  (cytosol)
   Genes: NZ_AP017367_1_3969967_3969521

4. Uridine triphosphate pyrophosphohydrolase, EC 3.6.1.23, 3.6.1.9, 3.6.1.19
   H2O + UTP => PPi + 2 H+ + UMP  (cytosol)
   Genes: NZ_AP017367_1_2453123_2452545

5. FAD nucleotidohydrolase, EC 3.6.1.23, 3.6.1.9, 3.6.1.19
   H2O + FAD => 2 H+ + AMP + FMN  (cytosol)
   Genes: NZ_AP017367_1_2453123_2452545

6. UDP-glucose glucophosphohydrolase, EC 3.6.1.23, 3.6.1.9, 3.6.1.19
   H2O + UDP-glucose => 2 H+ + UMP + Glucose-1-phosphate  (cytosol)
   Genes: NZ_AP017367_1_2453123_2452545

7. ATP:GDP phosphotransferase, EC 2.7.4.6
   ATP + GDP <=> ADP + GTP  (cytosol)
   Genes: NZ_AP017367_1_3969967_3969521

8. ATP:nucleoside-diphosphate phosphotransferase, EC 2.7.4.6
   ATP + NDP <=> ADP + NTP  (cytosol)
   Genes: NZ_AP017367_1_3969967_3969521

9. GTP diphosphohydrolase (diphosphate-forming), EC 3.6.1.23, 3.6.1.9, 3.6.1.19
   H2O + GTP => PPi + 2 H+ + GMP  (cytosol)
   Genes: NZ_AP017367_1_2453123_2452545

10. ATP:GMP phosphotransferase, EC 2.7.4.8
   H+ + ATP + GMP <=> ADP + GDP  (cytosol)
   Genes: NZ_AP017367_1_2906048_2906590

11. 3'-phosphoadenylyl-sulfate sulfohydrolase, EC 3.6.1.23, 3.6.1.9, 3.6.1.19
   H2O + 3-phosphoadenylylsulfate => 2 H+ + Adenosine 3-5-bisphosphate + Sulfate  (cytosol)
   Genes: NZ_AP017367_1_2453123_2452545

12. ATP:CDP phosphotransferase, EC 2.7.4.6
   ATP + CDP <=> ADP + CTP  (cytosol)
   Genes: NZ_AP017367_1_3969967_3969521

13. ATP:IDP phosphotransferase, EC 2.7.4.6
   ATP + IDP <=> ADP + ITP  (cytosol)
   Genes: NZ_AP017367_1_3969967_3969521

14. Inosine 5'-triphosphate pyrophosphohydrolase, EC 3.6.1.23, 3.6.1.9, 3.6.1.19
   H2O + ITP => PPi + 2 H+ + IMP  (cytosol)
   Genes: NZ_AP017367_1_2453123_2452545

15. N6-(1,2-dicarboxyethyl)AMP AMP-lyase (fumarate-forming), EC 4.3.2.2
   Adenylosuccinate <=> AMP + Fumarate  (cytosol)
   Genes: NZ_AP017367_1_4477115_4478398

16. 1-(5'-Phosphoribosyl)-5-amino-4-(N-succinocarboxamide)-imidazole AMP-lyase, EC 4.3.2.2
   SAICAR <=> H+ + Fumarate + AICAR  (cytosol)
   Genes: NZ_AP017367_1_4477115_4478398

17. ATP:dADP phosphotransferase, EC 2.7.4.6
   ATP + dADP <=> ADP + dATP  (cytosol)
   Genes: NZ_AP017367_1_3969967_3969521

18. ATP:dTDP phosphotransferase, EC 2.7.4.6
   ATP + dTDP <=> ADP + TTP  (cytosol)
   Genes: NZ_AP017367_1_3969967_3969521

19. ATP:dCDP phosphotransferase, EC 2.7.4.6
   ATP + dCDP <=> ADP + dCTP  (cytosol)
   Genes: NZ_AP017367_1_3969967_3969521

20. ATP:dUDP phosphotransferase, EC 2.7.4.6
   ATP + dUDP <=> ADP + dUTP  (cytosol)
   Genes: NZ_AP017367_1_3969967_3969521

21. dUTP nucleotidohydrolase, EC 3.6.1.23, 3.6.1.9, 3.6.1.19
   H2O + dUTP => PPi + 2 H+ + dUMP  (cytosol)
   Genes: NZ_AP017367_1_2453123_2452545

22. XTP pyrophosphohydrolase, EC 3.6.1.23, 3.6.1.9, 3.6.1.19
   H2O + XTP => PPi + 2 H+ + XMP  (cytosol)
   Genes: NZ_AP017367_1_2453123_2452545

23. Deamino-NAD+ nucleotidohydrolase, EC 3.6.1.23, 3.6.1.9, 3.6.1.19
   H2O + Deamido-NAD => 2 H+ + AMP + Nicotinate ribonucleotide  (cytosol)
   Genes: NZ_AP017367_1_2453123_2452545

24. Dephospho-CoA nucleotidohydrolase, EC 3.6.1.23, 3.6.1.9, 3.6.1.19
   H2O + Dephospho-CoA => 2 H+ + AMP + Phosphopantetheine  (cytosol)
   Genes: NZ_AP017367_1_2453123_2452545

25. ATP:dIDP phosphotransferase, EC 2.7.4.6
   ATP + dIDP <=> ADP + dITP  (cytosol)
   Genes: NZ_AP017367_1_3969967_3969521

26. 2'-Deoxyinosine-5'-triphosphate pyrophosphohydrolase, EC 3.6.1.23, 3.6.1.9, 3.6.1.19
   H2O + dITP => PPi + 2 H+ + dIMP  (cytosol)
   Genes: NZ_AP017367_1_2453123_2452545

27. Dinucleotide nucleotidohydrolase, EC 3.6.1.23, 3.6.1.9, 3.6.1.19
   H2O + Dinucleotide => 2 Mononucleotide  (cytosol)
   Genes: NZ_AP017367_1_2453123_2452545

28. inosine triphosphate pyrophosphatase, EC 3.6.1.23, 3.6.1.9, 3.6.1.19
   H2O + 6-Thioinosine-5'-triphosphate => PPi + H+ + 6-Thioinosine 5'-monophosphate  (cytosol)
   Genes: NZ_AP017367_1_2453123_2452545

29. 2'-Deoxyguanosine 5'-triphosphate diphosphohydrolase, EC 3.6.1.23, 3.6.1.9, 3.6.1.19
   H2O + dGTP => PPi + 2 H+ + dGMP  (cytosol)
   Genes: NZ_AP017367_1_2453123_2452545

30. ATP:(d)GMP phosphotransferase, EC 2.7.4.8
   H+ + ATP + dGMP <=> ADP + dGDP  (cytosol)
   Genes: NZ_AP017367_1_2906048_2906590

31. ATP:dGDP phosphotransferase, EC 2.7.4.6
   ATP + dGDP <=> ADP + dGTP  (cytosol)
   Genes: NZ_AP017367_1_3969967_3969521